Pathway: Valine, leucine and isoleucine biosynthesis - Streptococcus pyogenes M1 GAS (serotype M1)
KEGG pathway spy00290
Organism: Streptococcus pyogenes M1 GAS (serotype M1) (Prokaryotes > Bacteria > Bacilli > Streptococcus)
Projected from a reference pathway through KEGG orthologs, so not all of it need apply to this organism.
Class: Metabolism > Amino acid metabolism

Reactions:
3-Methyl-2-oxobutanoic acid => L-Valine. L-Valine + 2-Oxoglutarate <=> 3-Methyl-2-oxobutanoic acid + L-Glutamate (R01214, EC 2.6.1.42). Catalysed by branched-chain amino acid aminotransferase: bcaT (SPy_0911).
(S)-3-Methyl-2-oxopentanoic acid => L-Isoleucine. L-Isoleucine + 2-Oxoglutarate <=> (S)-3-Methyl-2-oxopentanoic acid + L-Glutamate (R02199, EC 2.6.1.42). Catalysed by branched-chain amino acid aminotransferase: bcaT.
3-Methyl-2-oxobutanoic acid <=> L-Valine. L-Valine + Pyruvate <=> 3-Methyl-2-oxobutanoic acid + L-Alanine (R01215, EC 2.6.1.66). Catalysed by alanine-synthesizing transaminase: SPy_1779.
L-Leucine <=> 4-Methyl-2-oxopentanoate. L-Leucine + 2-Oxoglutarate <=> 4-Methyl-2-oxopentanoate + L-Glutamate (R01090, EC 2.6.1.42). Catalysed by branched-chain amino acid aminotransferase: bcaT.
